Pathway: Cationic antimicrobial peptide (CAMP) resistance - Neisseria meningitidis 8013 (serogroup C)
KEGG pathway nmt01503
Organism: Neisseria meningitidis 8013 (serogroup C) (Prokaryotes > Bacteria > Betaproteobacteria > Neisseria)
Genes are placed on KEGG's reference pathway by orthology. The organism may not use every step.
Class: Human Diseases > Drug resistance: antimicrobial

Interactions and regulation (reference wiring, genes placed by orthology)
  Key: -> activation, -| inhibition, => induced expression, =| repressed expression, --- binding, -+- dissociation, ..> indirect effect, -/- lost interaction, ... state change.
  mtrC --- mtrD
  the complex of mtrC + mtrD --- NMV_0625 [tolC]
  lpxA -> KDO2-lipid A

Genes
  NMV_0745: putative sulfatase [K03760; EC 2.7.8.43]
  NMV_2178: conserved hypothetical integral membrane protein [K19239]
  amiC (NMV_0500): N-acetylmuramoyl-L-alanine amidase AmiC [K01448; EC 3.5.1.28]
  NMV_1294: putative amidase [K01448; EC 3.5.1.28]
  NMV_1398: putative amidase [K01448; EC 3.5.1.28]
  NMV_0517: conserved hypothetical periplasmic protein [K19236]
  NMV_1895: putative Do-like serine protease [K04771; EC 3.4.21.107]
  dsbA1 (NMV_0304): thiol:disulfide interchange lipoprotein DsbA1 [K03673; EC 1.8.4.15]
  dsbA2 (NMV_0328): thiol:disulfide interchange lipoprotein DsbA2 [K03673; EC 1.8.4.15]
  dsbA3 (NMV_0449): thiol:disulfide interchange protein DsbA3 [K03673; EC 1.8.4.15]
  ppiA (NMV_1136): peptidyl-prolyl cis-trans isomerase A (PPIase A; rotamase A; cyclophilin A) [K03767; EC 5.2.1.8]
  mtrC (NMV_0653): membrane fusion protein MtrC [K03585]
  mtrD (NMV_0654): drug efflux transport protein MtrD [K18138]
  NMV_0625: putative TolC outer membrane protein [K12340]
  lpxA (NMV_0195): acyl-[acyl-carrier-protein]--UDP-N-acetylglucosamine O-acyltransferase (UDP-N-acetylglucosamine acyltransferase) [K00677; EC 2.3.1.129]
